# Cardiolipin Biosynthesis CL(i-12:0/i-12:0/i-12:0/i-19:0) (SMP0051183, PW052091)

Organism: Homo sapiens
Category: Disease

## Description
Cardiolipin (CL) is an important component of the inner mitochondrial membrane where it constitutes about 20% of the total lipid composition. It is essential for the optimal function of numerous enzymes that are involved in mitochondrial energy metabolism. (Wikipedia) Cardiolipin biosynthesis occurs mainly in the mitochondria, but there also exists an alternative synthesis route for CDP-diacylglycerol that takes place in the endoplasmic reticulum. This second route may supplement this pathway. All membrane-localized enzymes are coloured dark green in the image. First, dihydroxyacetone phosphate (or glycerone phosphate) from glycolysis is used by the cytosolic enzyme glycerol-3-phosphate dehydrogenase [NAD(+)] to synthesize sn-glycerol 3-phosphate. Second, the mitochondrial outer membrane enzyme glycerol-3-phosphate acyltransferase esterifies an acyl-group to the sn-1 position of sn-glycerol 3-phosphate to form 1-acyl-sn-glycerol 3-phosphate (lysophosphatidic acid or LPA). Third, the enzyme 1-acyl-sn-glycerol-3-phosphate acyltransferase converts LPA into phosphatidic acid (PA or 1,2-diacyl-sn-glycerol 3-phosphate) by esterifying an acyl-group to the sn-2 position of the glycerol backbone. PA is then transferred to the inner mitochondrial membrane to continue cardiolipin synthesis. Fourth, magnesium-dependent phosphatidate cytidylyltransferase catalyzes the conversion of PA into CDP-diacylglycerol. Fifth, CDP-diacylglycerol--glycerol-3-phosphate 3-phosphatidyltransferase synthesizes phosphatidylglycerophosphate (PGP). Sixth, phosphatidylglycerophosphatase and protein-tyrosine phosphatase dephosphorylates PGP to form phosphatidylglycerol (PG). Last, cardiolipin synthase catalyzes the synthesis of cardiolipin by transferring a phosphatidyl group from a second CDP-diacylglycerol to PG. It requires a divalent metal cation cofactor. Newly synthesized cardiolipins undergo remodeling, a process carried out by the enzyme tafazzin. A mutated tafazzin gene disrupts this post-synthetic remodeling and causes Barth syndrome (BTHS), an X-linked human disease (PMID: 16973164). BTHS patients seem to lack acyl specificity and consequently, many potential cardiolipin species can exist (PMID: 16226238).

## Reactions and transport
1. NADH + Dihydroxyacetone phosphate + Hydrogen Ion => NAD + Glycerol 3-phosphate; enzyme: Glycerol-3-phosphate dehydrogenase [NAD(+)], cytoplasmic (GPD1)
2. Isododecanoyl-CoA + Glycerol 3-phosphate => Coenzyme A + LPA(i-12:0/0:0); enzyme: Glycerol-3-phosphate acyltransferase 1, mitochondrial (GPAM)
3. LPA(i-12:0/0:0) + Isododecanoyl-CoA => Coenzyme A + PA(i-12:0/i-12:0); enzyme: 1-acyl-sn-glycerol-3-phosphate acyltransferase epsilon (AGPAT5)
4. PA(i-12:0/i-12:0) + Cytidine triphosphate => Pyrophosphate + CDP-DG(i-12:0/i-12:0); enzyme: Phosphatidate cytidylyltransferase 2 (CDS2); EC 2.7.7.41
5. CDP-DG(i-12:0/i-12:0) + Glycerol 3-phosphate => Cytidine monophosphate + PGP(i-12:0/i-12:0); enzyme: CDP-diacylglycerol--glycerol-3-phosphate 3-phosphatidyltransferase, mitochondrial (PGS1); EC 2.7.8.5
6. Water + PGP(i-12:0/i-12:0) => PG(i-12:0/i-12:0) + Phosphate; enzyme: Phosphatidylglycerophosphatase and protein-tyrosine phosphatase 1 (PTPMT1)
7. PG(i-12:0/i-12:0) + CDP-DG(i-12:0/i-19:0) => Cytidine monophosphate + CL(i-12:0/i-12:0/i-12:0/i-19:0); enzyme: Cardiolipin synthase (CRLS1)

## Linked pathways
Glycolysis via Dihydroxyacetone phosphate

## Proteins
Phosphatidate cytidylyltransferase 2 (CDS2, O95674); Cardiolipin synthase (CRLS1, Q9UJA2); CDP-diacylglycerol--glycerol-3-phosphate 3-phosphatidyltransferase, mitochondrial (PGS1, Q32NB8); Glycerol-3-phosphate acyltransferase 1, mitochondrial (GPAM, Q9HCL2); Glycerol-3-phosphate dehydrogenase [NAD(+)], cytoplasmic (GPD1, P21695); Phosphatidylglycerophosphatase and protein-tyrosine phosphatase 1 (PTPMT1, Q8WUK0); 1-acyl-sn-glycerol-3-phosphate acyltransferase epsilon (AGPAT5, Q9NUQ2)

## Metabolites
CDP-DG(i-12:0/i-12:0); CDP-DG(i-12:0/i-19:0); CL(i-12:0/i-12:0/i-12:0/i-19:0); Coenzyme A; Cytidine monophosphate; Cytidine triphosphate; Dihydroxyacetone phosphate; Glycerol 3-phosphate; Hydrogen Ion; Isododecanoyl-CoA; LPA(i-12:0/0:0); NAD; NADH; PA(i-12:0/i-12:0); PG(i-12:0/i-12:0); PGP(i-12:0/i-12:0); Phosphate; Pyrophosphate; Water

## References
PMID 16678169, PMID 21173190, PMID 22409430, PMID 18238778, PMID 16460752, PMID 24549054, PMID 7772607, PMID 14702039, PMID 17974005